# O-Antigen repeat unit biosynthesis - Brucella suis VBI22
KEGG pathway bsv00542
Organism: Brucella suis VBI22 (Prokaryotes > Bacteria > Alphaproteobacteria > Brucella)
Genes are placed on KEGG's reference pathway by orthology. The organism may not use every step.
Class: Metabolism > Glycan biosynthesis and metabolism

O-antigen is a repetitive glycan polymer synthesized as the most variable part in the lipopolysaccharide (LPS) biosynthesis (map00541). Structural diversity of O-antigen repeat units results from genetic diversity as summarized here for completely sequenced Escherichia coli genomes, many of which are for pathogenic strains.

Genes
  BSVBI22_B0424: undecaprenyl-phosphate alpha-N-acetylglucosaminyltransferase, putative [K02851; EC 2.7.8.33, 2.7.8.35]
